# Ascorbate and aldarate metabolism - Aeromonas veronii TH0426
KEGG pathway avo00053
Organism: Aeromonas veronii TH0426 (Prokaryotes > Bacteria > other Gammaproteobacteria > Aeromonas)
Derived from the reference map by orthology, which does not show that the pathway is active here.
Class: Metabolism > Carbohydrate metabolism

[UDP-GlcA/GalA biosynthesis, UDP-Glc => UDP-GlcA => UDP-GalA (module M00999, complete in this genome)]
(1) UDP-glucose => UDP-glucuronate. UDP-glucose + H2O + 2 NAD+ <=> UDP-glucuronate + 2 NADH + 2 H+ (R00286, EC 1.1.1.22). Catalysed by UDPglucose 6-dehydrogenase: AMS64_19130.
(2) UDP-glucuronate <=> UDP-D-galacturonate (R01385, EC 5.1.3.6). Catalysed by UDP-glucuronate 4-epimerase: AMS64_19135.

[Modules complete in this genome]
* UDP-GlcA/GalA biosynthesis, UDP-Glc => UDP-GlcA => UDP-GalA (M00999)
